Aromatic Compound degradation in an organism or community that the file does not name
Subsystem of CP032419 (sDiegoMart/coralme), a genome-scale metabolic model of an organism or community that the file does not name. It holds 3 reactions and 2 genes.
The model file names no subsystems; reactions are grouped by the subsystem or pathway that their identifiers have in BiGG, VMH, KEGG or MetaCyc, so a group may be only a fragment of its pathway.

reaction | equation | compartment | EC | gene rule | PMID
P-cresol transport vis diffusion (extra-organism to periplasm) | P-Cresol [periplasm] <=> P-Cresol [extracellular space] | several | - | - | -
Benzyl alcohol dehydrogenase | Nicotinamide adenine dinucleotide + Benzyl alcohol => H+ + Nicotinamide adenine dinucleotide - reduced + Benzaldehyde | cytosol | 1.1.1.1, 1.1.1.21, 1.1.1.90 | pWW0_128 | -
Benzaldehyde dehydrogenase | H2O + Nicotinamide adenine dinucleotide + Benzaldehyde => 2 H+ + Nicotinamide adenine dinucleotide - reduced + Benzoate | cytosol | 1.2.1.28, 1.2.1.29 | pWW0_131 | -